BU (cumbof/muODE): fatty acid elongation -- saturated
Organism: an organism or community that the file does not name
88 reactions and 9 genes.

1. Dodecanoyl-[acyl-carrier protein]:malonyl-CoA C-acyltransferase(decarboxylating, oxoacyl- and enoyl-reducing), EC 2.3.1.85, 2.3.1.86
   H+ + NADH + (2E)-Dodecenoyl-[acp] → NAD + Dodecanoyl-ACP  (cytosol)
   Genes: CP102263_1_461 or CP102263_1_597 or CP102263_1_758
   KEGG R04724; MetaNetX MNXR109080

2. dodecanoyl-[acyl-carrier-protein]:malonyl-[acyl-carrier-protein] C-acyltransferase (decarboxylating), EC 2.3.1.85, 2.3.1.86
   H+ + Dodecanoyl-ACP + Malonyl-acyl-carrierprotein- → CO2 + 3-oxotetradecanoyl-acp + ACP  (cytosol)
   Genes: CP102263_1_1117 or CP102263_1_3416 or CP102263_1_368 or CP102263_1_461 or CP102263_1_597 or CP102263_1_758
   KEGG R04726; MetaNetX MNXR109082

3. (3R)-3-Hydroxytetradecanoyl-[acyl-carrier-protein]:NADP+ oxidoreductase, EC 2.3.1.85, 2.3.1.86
   NADP + HMA ⇌ H+ + NADPH + 3-oxotetradecanoyl-acp  (cytosol)
   Genes: CP102263_1_1334 or CP102263_1_461 or CP102263_1_597 or CP102263_1_758
   KEGG R04566; MetaNetX MNXR94944

4. (3R)-3-Hydroxybutanoyl-[acyl-carrier-protein] hydro-lyase, EC 4.2.1.59
   (R)-3-Hydroxybutanoyl-[acyl-carrier protein] → H2O + But-2-enoyl-[acyl-carrier protein]  (cytosol)
   Genes: CP102263_1_1678
   KEGG R04428; MetaNetX MNXR94886

5. Butyryl-[acyl-carrier protein]:malonyl-CoA C-acyltransferase(decarboxylating, oxoacyl- and enoyl-reducing), EC 2.3.1.85, 2.3.1.86
   H+ + NADH + But-2-enoyl-[acyl-carrier protein] → NAD + Butyryl-ACP  (cytosol)
   Genes: CP102263_1_461 or CP102263_1_597 or CP102263_1_758
   KEGG R04429; MetaNetX MNXR108883

6. butyryl-[acyl-carrier protein]:malonyl-[acyl-carrier-protein] C-acyltransferase (decarboxylating), EC 2.3.1.85, 2.3.1.86
   H+ + Butyryl-ACP + Malonyl-acyl-carrierprotein- → CO2 + 3-Oxohexanoyl-[acp] + ACP  (cytosol)
   Genes: CP102263_1_1117 or CP102263_1_3416 or CP102263_1_368 or CP102263_1_461 or CP102263_1_597 or CP102263_1_758
   KEGG R04952; MetaNetX MNXR109245

7. (3R)-3-Hydroxyhexanoyl-[acyl-carrier-protein]:NADP+ oxidoreductase, EC 2.3.1.85, 2.3.1.86
   NADP + D-3-Hydroxyhexanoyl-[acp] ⇌ H+ + NADPH + 3-Oxohexanoyl-[acp]  (cytosol)
   Genes: CP102263_1_1334 or CP102263_1_461 or CP102263_1_597 or CP102263_1_758
   KEGG R04953; MetaNetX MNXR94952

8. Butyryl-[acyl-carrier protein]:malonyl-CoA C-acyltransferase(decarboxylating, oxoacyl- and enoyl-reducing and thioester-hydrolysing), EC 1.3.1.10, 1.3.1.104, 1.3.1.39
   H+ + NADPH + But-2-enoyl-[acyl-carrier protein] → NADP + Butyryl-ACP  (cytosol)
   Genes: CP102263_1_3252
   KEGG R04430; MetaNetX MNXR108884

9. 3-hydroxyacyl-[acyl-carrier-protein] dehydratase (n-C4:0), EC 4.2.1.59
   (R)-3-Hydroxyacyl-[acyl-carrier protein] ⇌ H2O + But-2-enoyl-[acyl-carrier protein]  (cytosol)
   Genes: CP102263_1_1678

10. (3R)-3-Hydroxybutanoyl-[acyl-carrier-protein] hydro-lyase, EC 2.3.1.85, 2.3.1.86
   D-3-Hydroxyhexanoyl-[acp] ⇌ H2O + (2E)-Hexenoyl-[acp]  (cytosol)
   Genes: CP102263_1_1678 or CP102263_1_461 or CP102263_1_597 or CP102263_1_758
   KEGG R04954; MetaNetX MNXR94887

11. Hexanoyl-[acyl-carrier protein]:malonyl-CoA C-acyltransferase(decarboxylating, oxoacyl- and enoyl-reducing), EC 2.3.1.85, 2.3.1.86
   H+ + NADH + (2E)-Hexenoyl-[acp] → NAD + Hexanoyl-ACP  (cytosol)
   Genes: CP102263_1_461 or CP102263_1_597 or CP102263_1_758
   KEGG R04955; MetaNetX MNXR109246

12. hexanoyl-[acyl-carrier protein]:malonyl-[acyl-carrier-protein] C-acyltransferase (decarboxylating), EC 2.3.1.85, 2.3.1.86
   H+ + Hexanoyl-ACP + Malonyl-acyl-carrierprotein- → CO2 + 3-oxooctanoyl-acp + ACP  (cytosol)
   Genes: CP102263_1_1117 or CP102263_1_3416 or CP102263_1_368 or CP102263_1_461 or CP102263_1_597 or CP102263_1_758
   KEGG R04957; MetaNetX MNXR109248

13. (3R)-3-Hydroxyoctanoyl-[acyl-carrier-protein]:NADP+ oxidoreductase, EC 2.3.1.85, 2.3.1.86
   NADP + (R)-3-Hydroxyoctanoyl-[acyl-carrier protein] ⇌ H+ + NADPH + 3-oxooctanoyl-acp  (cytosol)
   Genes: CP102263_1_1334 or CP102263_1_461 or CP102263_1_597 or CP102263_1_758
   KEGG R04536; MetaNetX MNXR94953

14. Hexanoyl-[acyl-carrier protein]:oxoacyl- and enoyl-reducing and thioester-hydrolysing), EC 2.3.1.85, 2.3.1.86
   H+ + NADPH + (2E)-Hexenoyl-[acp] → NADP + Hexanoyl-ACP  (cytosol)
   Genes: CP102263_1_3252 or CP102263_1_461 or CP102263_1_597 or CP102263_1_758
   KEGG R04956; MetaNetX MNXR109247

15. (3R)-3-Hydroxypalmitoyl-[acyl-carrier-protein] hydro-lyase, EC 2.3.1.85, 2.3.1.86
   R-3-hydroxypalmitoyl-acyl-carrierprotein- ⇌ H2O + (2E)-Hexadecenoyl-[acp]  (cytosol)
   Genes: CP102263_1_1678 or CP102263_1_461 or CP102263_1_597 or CP102263_1_758
   KEGG R04544; MetaNetX MNXR94881

16. Hexadecanoyl-[acyl-carrier protein]:malonyl-CoA C-acyltransferase(decarboxylating, oxoacyl- and enoyl-reducing), EC 2.3.1.85, 2.3.1.86
   H+ + NADH + (2E)-Hexadecenoyl-[acp] → NAD + hexadecanoyl-acp  (cytosol)
   Genes: CP102263_1_461 or CP102263_1_597 or CP102263_1_758
   KEGG R04969; MetaNetX MNXR109258

17. Hexadecanoyl-[acyl-carrier protein:malonyl-CoA C-acyltransferase(decarboxylating, oxoacyl- and enoyl-reducing and thioester-hydrolysing), EC 2.3.1.85, 2.3.1.86
   H+ + NADPH + (2E)-Hexadecenoyl-[acp] → NADP + hexadecanoyl-acp  (cytosol)
   Genes: CP102263_1_3252 or CP102263_1_461 or CP102263_1_597 or CP102263_1_758
   KEGG R04970; MetaNetX MNXR109259

18. trans hexadecenoyl-[acp] reductase, EC 1.3.1.9
   H+ + NADH + (2E)-Hexadecenoyl-[acp] → NAD + Palmitoyl-ACP  (cytosol)

19. 3-oxoacyl-[acyl-carrier-protein] synthase (n-C18:0), EC 2.3.1.179, 2.3.1.41
   H+ + Malonyl-acyl-carrierprotein- + Palmitoyl-ACP → CO2 + ACP + 3-Oxooctadecanoyl-[acyl-carrier protein]  (cytosol)
   Genes: CP102263_1_1117

20. 3-oxoacyl-[acyl-carrier-protein] reductase (n-C18:0), EC 1.1.1.100
   H+ + NADPH + 3-Oxooctadecanoyl-[acyl-carrier protein] ⇌ NADP + R-3-Hydroxyoctadecanoyl-acyl-carrierprotein-  (cytosol)
   Genes: CP102263_1_1334

21. 3-hydroxyacyl-[acyl-carrier-protein] dehydratase (n-C18:0), EC 4.2.1.59
   R-3-Hydroxyoctadecanoyl-acyl-carrierprotein- → H2O + trans-octadec-2-enoyl-[acyl-carrier protein]  (cytosol)
   Genes: CP102263_1_1678
   KEGG R07764; MetaNetX MNXR94883

22. trans hexadecenoyl-[acp] reductase (NADPH, B-specific), EC 1.3.1.10, 1.3.1.104, 1.3.1.39
   H+ + NADPH + (2E)-Hexadecenoyl-[acp] ⇌ NADP + Palmitoyl-ACP  (cytosol)
   Genes: CP102263_1_3252

23. (3R)-3-Hydroxybutanoyl-[acyl-carrier-protein] hydro-lyase, EC 2.3.1.85, 2.3.1.86
   (R)-3-Hydroxyoctanoyl-[acyl-carrier protein] → H2O + (2E)-Octenoyl-[acp]  (cytosol)
   Genes: CP102263_1_1678 or CP102263_1_461 or CP102263_1_597 or CP102263_1_758
   KEGG R04537; MetaNetX MNXR94888

24. Octanoyl-[acyl-carrier protein]:malonyl-CoA C-acyltransferase(decarboxylating, oxoacyl- and enoyl-reducing), EC 2.3.1.85, 2.3.1.86
   H+ + NADH + (2E)-Octenoyl-[acp] → NAD + Octanoyl-ACP  (cytosol)
   Genes: CP102263_1_461 or CP102263_1_597 or CP102263_1_758
   KEGG R04958; MetaNetX MNXR109249

25. Octanoyl-[acyl-carrier protein]:malonyl-[acyl-carrier-protein] C-acyltransferase (decarboxylating), EC 2.3.1.85, 2.3.1.86
   H+ + Octanoyl-ACP + Malonyl-acyl-carrierprotein- → CO2 + 3-oxodecanoyl-acp + ACP  (cytosol)
   Genes: CP102263_1_1117 or CP102263_1_3416 or CP102263_1_368 or CP102263_1_461 or CP102263_1_597 or CP102263_1_758
   KEGG R04960; MetaNetX MNXR109251

26. (3R)-3-Hydroxydecanoyl-[acyl-carrier-protein]:NADP+ oxidoreductase, EC 2.3.1.85, 2.3.1.86
   H+ + NADPH + 3-oxodecanoyl-acp → NADP + (R)-3-Hydroxydecanoyl-[acyl-carrier protein]  (cytosol)
   Genes: CP102263_1_1334 or CP102263_1_461 or CP102263_1_597 or CP102263_1_758
   KEGG R04534; MetaNetX MNXR94941

27. (3R)-3-Hydroxybutanoyl-[acyl-carrier-protein] hydro-lyase, EC 2.3.1.85, 2.3.1.86
   (R)-3-Hydroxydecanoyl-[acyl-carrier protein] ⇌ H2O + (2E)-Decenoyl-[acp]  (cytosol)
   Genes: CP102263_1_1678 or CP102263_1_461 or CP102263_1_597 or CP102263_1_758
   KEGG R04535; MetaNetX MNXR94876

28. Decanoyl-[acyl-carrier protein]:malonyl-CoA C-acyltransferase(decarboxylating, oxoacyl- and enoyl-reducing), EC 2.3.1.85, 2.3.1.86
   H+ + NADH + (2E)-Decenoyl-[acp] → NAD + Decanoyl-ACP  (cytosol)
   Genes: CP102263_1_461 or CP102263_1_597 or CP102263_1_758
   KEGG R04961; MetaNetX MNXR109252

29. Decanoyl-[acyl-carrier protein]:malonyl-[acyl-carrier-protein] C-acyltransferase (decarboxylating), EC 2.3.1.85, 2.3.1.86
   H+ + Decanoyl-ACP + Malonyl-acyl-carrierprotein- → CO2 + 3-oxododecanoyl-acp + ACP  (cytosol)
   Genes: CP102263_1_1117 or CP102263_1_3416 or CP102263_1_368 or CP102263_1_461 or CP102263_1_597 or CP102263_1_758
   KEGG R04963; MetaNetX MNXR109254

30. (3R)-3-Hydroxydodecanoyl-[acyl-carrier-protein]:NADP+ oxidoreductase, EC 2.3.1.85, 2.3.1.86
   NADP + D-3-Hydroxydodecanoyl-[acp] ⇌ H+ + NADPH + 3-oxododecanoyl-acp  (cytosol)
   Genes: CP102263_1_1334 or CP102263_1_461 or CP102263_1_597 or CP102263_1_758
   KEGG R04964; MetaNetX MNXR94942

31. Decanoyl-[acyl-carrier protein]:malonyl-CoA C-acyltransferase(decarboxylating, oxoacyl- and enoyl-reducing and thioester-hydrolysing), EC 2.3.1.85, 2.3.1.86
   H+ + NADPH + (2E)-Decenoyl-[acp] → NADP + Decanoyl-ACP  (cytosol)
   Genes: CP102263_1_3252 or CP102263_1_461 or CP102263_1_597 or CP102263_1_758
   KEGG R04962; MetaNetX MNXR109253

32. Octanoyl-[acyl-carrier protein]:malonyl-CoA C-acyltransferase(decarboxylating, oxoacyl- and enoyl-reducing and thioester-hydrolysing), EC 2.3.1.85, 2.3.1.86
   H+ + NADPH + (2E)-Octenoyl-[acp] → NADP + Octanoyl-ACP  (cytosol)
   Genes: CP102263_1_3252 or CP102263_1_461 or CP102263_1_597 or CP102263_1_758
   KEGG R04959; MetaNetX MNXR109250

33. (3R)-3-Hydroxypalmitoyl-[acyl-carrier-protein] hydro-lyase, EC 2.3.1.85, 2.3.1.86
   HMA ⇌ H2O + (2E)-Tetradecenoyl-[acp]  (cytosol)
   Genes: CP102263_1_1678 or CP102263_1_461 or CP102263_1_597 or CP102263_1_758
   KEGG R04568; MetaNetX MNXR94879

34. Tetradecanoyl-[acyl-carrier protein]:malonyl-CoA C-acyltransferase(decarboxylating, oxoacyl- and enoyl-reducing), EC 2.3.1.85, 2.3.1.86
   H+ + NADH + (2E)-Tetradecenoyl-[acp] → NAD + Myristoyl-ACP  (cytosol)
   Genes: CP102263_1_461 or CP102263_1_597 or CP102263_1_758
   KEGG R04966; MetaNetX MNXR109255

35. Tetradecanoyl-[acyl-carrier protein]:malonyl-[acyl-carrier-protein] C-acyltransferase (decarboxylating), EC 2.3.1.85, 2.3.1.86
   H+ + Myristoyl-ACP + Malonyl-acyl-carrierprotein- → CO2 + 3-oxohexadecanoyl-acp + ACP  (cytosol)
   Genes: CP102263_1_1117 or CP102263_1_3416 or CP102263_1_368 or CP102263_1_461 or CP102263_1_597 or CP102263_1_758
   KEGG R04968; MetaNetX MNXR109257

36. (3R)-3-Hydroxypalmitoyl-[acyl-carrier-protein]:NADP+ oxidoreductase, EC 2.3.1.85, 2.3.1.86
   NADP + R-3-hydroxypalmitoyl-acyl-carrierprotein- ⇌ H+ + NADPH + 3-oxohexadecanoyl-acp  (cytosol)
   Genes: CP102263_1_1334 or CP102263_1_461 or CP102263_1_597 or CP102263_1_758
   KEGG R04543; MetaNetX MNXR94946

37. Tetradecanoyl-[acyl-carrier protein]:malonyl-CoA C-acyltransferase(decarboxylating, oxoacyl- and enoyl-reducing and thioester-hydrolysing), EC 2.3.1.85, 2.3.1.86
   H+ + NADPH + (2E)-Tetradecenoyl-[acp] → NADP + Myristoyl-ACP  (cytosol)
   Genes: CP102263_1_3252 or CP102263_1_461 or CP102263_1_597 or CP102263_1_758
   KEGG R04967; MetaNetX MNXR109256

38. (3R)-3-Hydroxybutanoyl-[acyl-carrier protein]:NADP+ oxidoreductase, EC 2.3.1.85, 2.3.1.86
   NADP + (R)-3-Hydroxybutanoyl-[acyl-carrier protein] ⇌ H+ + NADPH + Acetoacetyl-ACP  (cytosol)
   Genes: CP102263_1_1334 or CP102263_1_461 or CP102263_1_597 or CP102263_1_758
   KEGG R04533; MetaNetX MNXR94951

39. Acyl-[acyl-carrier-protein]:malonyl-[acyl-carrier-protein] C-acyltransferase (decarboxylating), EC 2.3.1.85, 2.3.1.86
   H+ + Malonyl-acyl-carrierprotein- + Acetyl-ACP → CO2 + Acetoacetyl-ACP + ACP  (cytosol)
   Genes: CP102263_1_1117 or CP102263_1_3416 or CP102263_1_368 or CP102263_1_461 or CP102263_1_597 or CP102263_1_758
   KEGG R04355; MetaNetX MNXR100912

40. Dodecanoyl-[acyl-carrier protein]: malonyl-CoA C-acyltransferase(decarboxylating, oxoacyl- and enoyl-reducing and thioester-hydrolysing), EC 2.3.1.85, 2.3.1.86
   H+ + NADPH + (2E)-Dodecenoyl-[acp] → NADP + Dodecanoyl-ACP  (cytosol)
   Genes: CP102263_1_3252 or CP102263_1_461 or CP102263_1_597 or CP102263_1_758
   KEGG R04725; MetaNetX MNXR109081

41. 4-methyl-3-oxo-hexanoyl-ACP:NADP+ oxidoreductase, EC 1.1.1.100
   H+ + NADPH + 4-methyl-3-oxo-hexanoyl-ACP ⇌ NADP + 4-methyl-3-hydroxy-hexanoyl-ACP  (cytosol)
   Genes: CP102263_1_1334

42. 6-methyl-3-oxo-octanoyl-ACP:NADP+ oxidoreductase, EC 1.1.1.100
   H+ + NADPH + 6-methyl-3-oxo-octanoyl-ACP ⇌ NADP + 6-methyl-3-hydroxy-octanoyl-ACP  (cytosol)
   Genes: CP102263_1_1334

43. 8-methyl-3-oxo-decanoyl-ACP:NADP+ oxidoreductase, EC 1.1.1.100
   H+ + NADPH + 8-methyl-3-oxo-decanoyl-ACP ⇌ NADP + 8-methyl-3-hydroxy-decanoyl-ACP  (cytosol)
   Genes: CP102263_1_1334

44. 10-methyl-3-oxo-dodecanoyl-ACP:NADP+ oxidoreductase, EC 1.1.1.100
   H+ + NADPH + 10-methyl-3-oxo-dodecanoyl-ACP ⇌ NADP + 10-methyl-3-hydroxy-dodecanoyl-ACP  (cytosol)
   Genes: CP102263_1_1334

45. 12-methyl-3-oxo-tetra-decanoyl-ACP:NADP+ oxidoreductase, EC 1.1.1.100
   H+ + NADPH + 12-methyl-3-oxo-tetra-decanoyl-ACP ⇌ NADP + 12-methyl-3-hydroxy-tetra-decanoyl-ACP  (cytosol)
   Genes: CP102263_1_1334

46. 14-methyl-3-oxo-hexa-decanoyl-ACP:NADP+ oxidoreductase, EC 1.1.1.100
   H+ + NADPH + 14-methyl-3-oxo-hexa-decanoyl-ACP ⇌ NADP + 14-methyl-3-hydroxy-hexa-decanoyl-ACP  (cytosol)
   Genes: CP102263_1_1334

47. 5-methyl-3-oxo-hexanoyl-ACP:NADP+ oxidoreductase, EC 1.1.1.100
   H+ + NADPH + 5-methyl-3-oxo-hexanoyl-ACP ⇌ NADP + 5-methyl-3-hydroxy-hexanoyl-ACP  (cytosol)
   Genes: CP102263_1_1334

48. 7-methyl-3-oxo-octanoyl-ACP:NADP+ oxidoreductase, EC 1.1.1.100
   H+ + NADPH + 7-methyl-3-oxo-octanoyl-ACP ⇌ NADP + 7-methyl-3-hydroxy-octanoyl-ACP  (cytosol)
   Genes: CP102263_1_1334

49. 9-methyl-3-oxo-decanoyl-ACP:NADP+ oxidoreductase, EC 1.1.1.100
   H+ + NADPH + 9-methyl-3-oxo-decanoyl-ACP ⇌ NADP + 9-methyl-3-hydroxy-decanoyl-ACP  (cytosol)
   Genes: CP102263_1_1334

50. 11-methyl-3-oxo-dodecanoyl-ACP:NADP+ oxidoreductase, EC 1.1.1.100
   H+ + NADPH + 11-methyl-3-oxo-dodecanoyl-ACP ⇌ NADP + 11-methyl-3-hydroxy-dodecanoyl-ACP  (cytosol)
   Genes: CP102263_1_1334

51. 13-methyl-3-oxo-tetra-decanoyl-ACP:NADP+ oxidoreductase, EC 1.1.1.100
   H+ + NADPH + 13-methyl-3-oxo-tetra-decanoyl-ACP ⇌ NADP + 13-methyl-3-hydroxy-tetra-decanoyl-ACP  (cytosol)
   Genes: CP102263_1_1334

52. 15-methyl-3-oxo-hexa-decanoyl-ACP:NADP+ oxidoreductase, EC 1.1.1.100
   H+ + NADPH + 15-methyl-3-oxo-hexa-decanoyl-ACP ⇌ NADP + 15-methyl-3-hydroxy-hexa-decanoyl-ACP  (cytosol)
   Genes: CP102263_1_1334

53. 4-methyl-3-oxo-pentanoyl-ACP:NADP+ oxidoreductase, EC 1.1.1.100
   H+ + NADPH + 4-methyl-3-oxo-pentanoyl-ACP ⇌ NADP + 4-methyl-3-hydroxy-pentanoyl-ACP  (cytosol)
   Genes: CP102263_1_1334

54. 6-methyl-3-oxo-heptanoyl-ACP:NADP+ oxidoreductase, EC 1.1.1.100
   H+ + NADPH + 6-methyl-3-oxo-heptanoyl-ACP ⇌ NADP + 6-methyl-3-hydroxy-heptanoyl-ACP  (cytosol)
   Genes: CP102263_1_1334

55. 8-methyl-3-oxo-nonanoyl-ACP:NADP+ oxidoreductase, EC 1.1.1.100
   H+ + NADPH + 8-methyl-3-oxo-nonanoyl-ACP ⇌ NADP + 8-methyl-3-hydroxy-nonanoyl-ACP  (cytosol)
   Genes: CP102263_1_1334

56. 10-methyl-3-oxo-undecanoyl-ACP:NADP+ oxidoreductase, EC 1.1.1.100
   H+ + NADPH + 10-methyl-3-oxo-undecanoyl-ACP ⇌ NADP + 10-methyl-3-hydroxy-undecanoyl-ACP  (cytosol)
   Genes: CP102263_1_1334

57. 12-methyl-3-oxo-tridecanoyl-ACP:NADP+ oxidoreductase, EC 1.1.1.100
   H+ + NADPH + 12-methyl-3-oxo-tridecanoyl-ACP ⇌ NADP + 12-methyl-3-hydroxy-tridecanoyl-ACP  (cytosol)
   Genes: CP102263_1_1334

58. 14-methyl-3-oxo-pentadecanoyl-ACP:NADP+ oxidoreductase, EC 1.1.1.100
   H+ + NADPH + 14-methyl-3-oxo-pentadecanoyl-ACP ⇌ NADP + 14-methyl-3-hydroxy-pentadecanoyl-ACP  (cytosol)
   Genes: CP102263_1_1334

59. 3-Hydroxyoctodecanoyl-ACP:NADP+ oxidoreductase, EC 1.1.1.100
   H+ + NADPH + 3-Oxooctodecanoyl-ACP ⇌ NADP + 3-Hydroxyoctodecanoyl-ACP  (cytosol)
   Genes: CP102263_1_1334

60. acyl-[acyl-carrier-protein]:NAD+ oxidoreductase, EC 1.3.1.9
   H+ + NADH + trans-2,3-Dehydroacyl-[acyl-carrier protein] → NAD + Acyl-[acyl-carrier protein]  (cytosol)
   KEGG R01403; MetaNetX MNXR106970

61. Acyl-[acyl-carrier protein]:NADP+ oxidoreductase (A-specific), EC 1.3.1.10, 1.3.1.104, 1.3.1.39
   H+ + NADPH + trans-2,3-Dehydroacyl-[acyl-carrier protein] → NADP + Acyl-[acyl-carrier protein]  (cytosol)
   Genes: CP102263_1_3252
   KEGG R01404; MetaNetX MNXR106971

62. (3R)-3-Hydroxypalmitoyl-[acyl-carrier protein] hydro-lyase, EC 4.2.1.59
   R-3-hydroxypalmitoyl-acyl-carrierprotein- ⇌ H2O + 2-Hexadecenoyl-[acyl-carrier protein]  (cytosol)
   Genes: CP102263_1_1678

63. rxn07579, EC 1.3.1.9
   H+ + NADH + (2E)-Octadecenoyl-[acp] → NAD + Stearoyl-[acyl-carrier protein]  (cytosol)
   KEGG R07765; MetaNetX MNXR111353

64. 3-oxoacyl-[acyl-carrier-protein] synthase (n-C12:1), EC 2.3.1.179, 2.3.1.41
   H+ + Malonyl-acyl-carrierprotein- + cis-dec-3-enoyl-[acyl-carrier protein] → CO2 + ACP + 3-oxo-cis-dodec-5-enoyl-[acyl-carrier protein]  (cytosol)
   Genes: CP102263_1_1117

65. 3-oxoacyl-[acyl-carrier-protein] reductase (n-C12:1), EC 1.1.1.100
   H+ + NADPH + 3-oxo-cis-dodec-5-enoyl-[acyl-carrier protein] ⇌ NADP + (R)-3-hydroxy-cis-dodec-5-enoyl-[acyl-carrier protein]  (cytosol)
   Genes: CP102263_1_1334

66. 3-hydroxyacyl-[acyl-carrier-protein] dehydratase (n-C12:1), EC 4.2.1.59
   (R)-3-hydroxy-cis-dodec-5-enoyl-[acyl-carrier protein] → H2O + trans-3-cis-5-dodecenoyl-[acyl-carrier protein]  (cytosol)
   Genes: CP102263_1_1678

67. enoyl-[acyl-carrier-protein] reductase (NADH) (n-C12:1), EC 1.3.1.9
   H+ + NADH + trans-3-cis-5-dodecenoyl-[acyl-carrier protein] ⇌ NAD + cis-dodec-5-enoyl-[acyl-carrier protein]  (cytosol)

68. 3-oxoacyl-[acyl-carrier-protein] synthase (n-C14:1), EC 2.3.1.179, 2.3.1.41
   H+ + Malonyl-acyl-carrierprotein- + cis-dodec-5-enoyl-[acyl-carrier protein] → CO2 + ACP + 3-oxo-cis-myristol-7-eoyl-[acyl-carrier protein]  (cytosol)
   Genes: CP102263_1_1117

69. 3-oxoacyl-[acyl-carrier-protein] reductase (n-C14:1), EC 1.1.1.100
   H+ + NADPH + 3-oxo-cis-myristol-7-eoyl-[acyl-carrier protein] ⇌ NADP + (R)-3-hydroxy-cis-myristol-7-eoyl-[acyl-carrier protein]  (cytosol)
   Genes: CP102263_1_1334

70. 3-hydroxyacyl-[acyl-carrier-protein] dehydratase (n-C14:1), EC 4.2.1.59
   (R)-3-hydroxy-cis-myristol-7-eoyl-[acyl-carrier protein] → H2O + trans-3-cis-7-myristoleoyl-[acyl-carrier protein]  (cytosol)
   Genes: CP102263_1_1678

71. enoyl-[acyl-carrier-protein] reductase (NADH) (n-C14:1), EC 1.3.1.9
   H+ + NADH + trans-3-cis-7-myristoleoyl-[acyl-carrier protein] ⇌ NAD + Tetradecenoyl-ACP  (cytosol)

72. 3-oxoacyl-[acyl-carrier-protein] synthase (n-C16:1), EC 2.3.1.179, 2.3.1.41
   H+ + Malonyl-acyl-carrierprotein- + Tetradecenoyl-ACP → CO2 + ACP + 3-oxo-cis-palm-9-eoyl-[acyl-carrier protein]  (cytosol)
   Genes: CP102263_1_1117

73. 3-oxoacyl-[acyl-carrier-protein] reductase (n-C16:1), EC 1.1.1.100
   H+ + NADPH + 3-oxo-cis-palm-9-eoyl-[acyl-carrier protein] ⇌ NADP + (R)-3-hydroxy-cis-palm-9-eoyl-[acyl-carrier protein]  (cytosol)
   Genes: CP102263_1_1334

74. 3-hydroxyacyl-[acyl-carrier-protein] dehydratase (n-C16:1), EC 4.2.1.59
   (R)-3-hydroxy-cis-palm-9-eoyl-[acyl-carrier protein] → H2O + trans-3-cis-9-palmitoleoyl-[acyl-carrier protein]  (cytosol)
   Genes: CP102263_1_1678

75. enoyl-[acyl-carrier-protein] reductase (NADH) (n-C16:1), EC 1.3.1.9
   H+ + NADH + trans-3-cis-9-palmitoleoyl-[acyl-carrier protein] ⇌ NAD + Hexadecenoyl-ACP  (cytosol)

76. 3-oxoacyl-[acyl-carrier-protein] synthase (n-C18:1), EC 2.3.1.179, 2.3.1.41
   H+ + Malonyl-acyl-carrierprotein- + Hexadecenoyl-ACP → CO2 + ACP + 3-oxo-cis-vacc-11-enoyl-[acyl-carrier protein]  (cytosol)
   Genes: CP102263_1_1117

77. 3-oxoacyl-[acyl-carrier-protein] reductase (n-C18:1), EC 1.1.1.100
   H+ + NADPH + 3-oxo-cis-vacc-11-enoyl-[acyl-carrier protein] ⇌ NADP + (R)-3-hydroxy-cis-vacc-11-enoyl-[acyl-carrier protein]  (cytosol)
   Genes: CP102263_1_1334

78. 3-hydroxyacyl-[acyl-carrier-protein] dehydratase (n-C18:1), EC 4.2.1.59
   (R)-3-hydroxy-cis-vacc-11-enoyl-[acyl-carrier protein] → H2O + trans-3-cis-11-vacceoyl-[acyl-carrier protein]  (cytosol)
   Genes: CP102263_1_1678

79. enoyl-[acyl-carrier-protein] reductase (NADH) (n-C18:1), EC 1.3.1.9
   H+ + NADH + trans-3-cis-11-vacceoyl-[acyl-carrier protein] ⇌ NAD + Octadecenoyl-ACP  (cytosol)

80. enoyl-[acyl-carrier-protein] reductase (NADPH) (n-C18:1), EC 1.3.1.10, 1.3.1.104, 1.3.1.39
   H+ + NADPH + trans-3-cis-11-vacceoyl-[acyl-carrier protein] ⇌ NADP + Octadecenoyl-ACP  (cytosol)
   Genes: CP102263_1_3252

81. enoyl-[acyl-carrier-protein] reductase (NADPH) (n-C16:1), EC 1.3.1.10, 1.3.1.104, 1.3.1.39
   H+ + NADPH + trans-3-cis-9-palmitoleoyl-[acyl-carrier protein] ⇌ NADP + Hexadecenoyl-ACP  (cytosol)
   Genes: CP102263_1_3252

82. enoyl-[acyl-carrier-protein] reductase (NADPH) (n-C14:1), EC 1.3.1.10, 1.3.1.104, 1.3.1.39
   H+ + NADPH + trans-3-cis-7-myristoleoyl-[acyl-carrier protein] ⇌ NADP + Tetradecenoyl-ACP  (cytosol)
   Genes: CP102263_1_3252

83. enoyl-[acyl-carrier-protein] reductase (NADPH) (n-C12:1), EC 1.3.1.10, 1.3.1.104, 1.3.1.39
   H+ + NADPH + trans-3-cis-5-dodecenoyl-[acyl-carrier protein] ⇌ NADP + cis-dodec-5-enoyl-[acyl-carrier protein]  (cytosol)
   Genes: CP102263_1_3252

84. b-ketoacyl synthetase (Iso-C14:0), EC 2.3.1.179, 2.3.1.41
   12 H+ + 8 NADPH + 4 Malonyl-acyl-carrierprotein- + Iso-C6:0 ACP → 4 CO2 + 4 H2O + 8 NADP + 4 ACP + Iso-C14:0 ACP  (cytosol)
   Genes: CP102263_1_1117

85. b-ketoacyl synthetase (Iso-C15:0), EC 2.3.1.179, 2.3.1.41
   12 H+ + 8 NADPH + 4 Malonyl-acyl-carrierprotein- + Iso-C7:0 ACP → 4 CO2 + 4 H2O + 8 NADP + 4 ACP + iso-C15:0 ACP  (cytosol)
   Genes: CP102263_1_1117

86. b-ketoacyl synthetase (C15:0), EC 2.3.1.179, 2.3.1.41
   15 H+ + 10 NADPH + 5 Malonyl-acyl-carrierprotein- + Fatty Acid (n-C5:0 ACP) → 5 CO2 + 5 H2O + 10 NADP + 5 ACP + pentadecanoyl-ACP (n-C15:0ACP)  (cytosol)
   Genes: CP102263_1_1117

87. b-ketoacyl synthetase (Iso-C16:0), EC 2.3.1.179, 2.3.1.41
   15 H+ + 10 NADPH + 5 Malonyl-acyl-carrierprotein- + Iso-C6:0 ACP → 5 CO2 + 5 H2O + 10 NADP + 5 ACP + Iso-C16:0 ACP  (cytosol)
   Genes: CP102263_1_1117

88. b-ketoacyl synthetase (C17:0), EC 2.3.1.179, 2.3.1.41
   18 H+ + 12 NADPH + 6 Malonyl-acyl-carrierprotein- + Fatty Acid (n-C5:0 ACP) → 6 CO2 + 6 H2O + 12 NADP + 6 ACP + heptadecanoyl-ACP (n-C17:0ACP)  (cytosol)
   Genes: CP102263_1_1117

Genes: CP102263_1_461, CP102263_1_597, CP102263_1_758, CP102263_1_1678, CP102263_1_1334, CP102263_1_1117, CP102263_1_3416, CP102263_1_368, CP102263_1_3252